554.0 (lanl/friendlyNets), a genome-scale metabolic model of Pectobacterium carotovorum: subsystems with one or two reactions
The model file names no subsystems; reactions are grouped by the subsystem or pathway that their identifiers have in BiGG, VMH, KEGG or MetaCyc, so a group may be only a fragment of its pathway.

- H2O + Isochorismate → Pyruvate + 2,3-Dihydroxy-2,3-dihydrobenzoate in the cytosol. Isochorismate pyruvate-hydrolase (EC 3.3.2.1), encoded by WP_181845078.1 or WP_181828864.1.
Subsystem: Biosynthesis of siderophore group nonribosomal peptides

- S-Ribosylhomocysteine → Homocysteine + 4-5-dihydroxy-2-3-pentanedione in the cytosol. S-ribosylhomocysteine lyase (EC 4.4.1.21), encoded by WP_015841366.1.
Subsystem: S-adenosyl-L-methionine cycle I

- Glycerol-3-phosphate + Ubiquinone-8 → Glycerone-phosphate + Ubiquinol-8 in the cytosol. sn-glycerol 3-phosphate:ubiquinone-8 oxidoreductase (EC 1.1.5.3, 1.1.99.5), encoded by WP_015842028.1 or WP_181845239.1 or (WP_155116527.1 and WP_205947422.1).
- Glycerol-3-phosphate + 2-Demethylmenaquinone 8 → Glycerone-phosphate + 2-Demethylmenaquinol 8 in the cytosol. anaerobic glycerol-3-phosphate dehydrogenase (EC 1.1.5.3, 1.1.99.5), encoded by WP_015842028.1 or (WP_155116527.1 and WP_205947422.1).
Subsystem: glycerol-3-phosphate to cytochrome bo oxidase electron transfer

- D-Arabinose5-phosphate ⇌ D-Ribulose5-phosphate in the cytosol. D-arabinose-5-phosphate aldose-ketose-isomerase (EC 5.3.1.13), encoded by WP_012773000.1.
Subsystem: superpathway of (Kdo)2-lipid A biosynthesis

- H2O + PPi → 2 Phosphate + H+ in the cytosol. diphosphate phosphohydrolase (EC 3.6.1.1), encoded by ppa.
Subsystem: (aminomethyl)phosphonate degradation

- kdo2-lipid a + ADP-L-glycero-D-manno-heptose + 3 H+ ⇌ heptosyl-kdo2-lipidA + ADP in the cytosol. heptosyltransferase I (LPS core synthesis) (EC 2.4.-.-), encoded by WP_205947255.1.
- ADP-L-glycero-D-manno-heptose + heptosyl-kdo2-lipidA ⇌ heptosyl-heptosyl-kdo2-lipidA + ADP in the cytosol. heptosyltransferase II (LPS core synthesis) (EC 2.-.-.-), encoded by WP_182100969.1.
Subsystem: Lipid A-core biosynthesis (E. coli K-12)

- ATP + Acetate ⇌ Acetylphosphate + ADP in the cytosol. ATP:acetate phosphotransferase (EC 2.7.2.1, 2.7.2.15), encoded by WP_015840972.1.
- Phosphate + Acetyl-CoA ⇌ CoA + Acetylphosphate in the cytosol. acetyl-CoA:phosphate acetyltransferase (EC 2.3.1.8), encoded by WP_015840973.1.
Subsystem: Taurine and hypotaurine metabolism

- 2-Deoxy-D-gluconate + NAD ⇌ 3-Dehydro-2-deoxy-D-gluconate + NADH + H+ in the cytosol. 2-deoxy-D-gluconate 3-dehydrogenase (EC 1.1.1.125), encoded by WP_015840148.1.
- 2-Deoxy-D-glucose 6-phosphate + H2O → 2-Deoxy-D-glucose + Phosphate + H+ in the cytosol. 2-Deoxy-D-glucose 6-phosphate phosphohydrolase (EC 3.1.3.68), encoded by WP_205948055.1.
Subsystem: 2-deoxy-D-glucose 6-phosphate degradation

- Spermidine + Acetyl-CoA → N1-Acetylspermidine + CoA + H+ in the cytosol. Spermidine acetyltransferase (EC 2.3.1.57), encoded by WP_010284156.1.
Subsystem: spermine and spermidine degradation I

- Lauroyl-CoA + H2O → CoA + H+ + ddca in the cytosol. lauroyl-CoA hydrolase (EC 3.1.2.2), encoded by WP_015839358.1.
Subsystem: sporopollenin precursors biosynthesis

- L-3-Cyanoalanine + L-Glutamate ⇌ gamma-Glutamyl-beta-cyanoalanine + H2O in the cytosol. (5-Glutamyl)-peptide:amino-acid 5-glutamyltransferase (EC 2.3.2.2), encoded by WP_205947668.1 or WP_012772805.1.
Subsystem: Cyanoamino acid metabolism

- 2-Dehydro-D-gluconate + NADP ⇌ 2,5-diketo-D-gluconate + NADPH + H+ in the cytosol. 2-dehydro-D-gluconate:NADP+ 2-oxidoreductase (EC 1.1.1.274), encoded by WP_012773053.1.
- NADPH + H+ + 2,5-diketo-D-gluconate ⇌ 5-Dehydrogluconate + NADP in the cytosol. 5-dehydro-D-gluconate:NADP+ 2-oxidoreductase (EC 1.1.1.-, 1.1.1.215), encoded by WP_205947283.1.
Subsystem: ketogluconate metabolism

- L-Aspartate4-semialdehyde + Pyruvate → Dihydrodipicolinate + 2 H2O + H+ in the cytosol. L-Aspartate-4-semialdehyde hydro-lyase (adding pyruvate and cyclizing) (EC 4.2.1.52), encoded by WP_015839426.1.
Subsystem: L-lysine biosynthesis I

- Glycerol [cytosol] ⇌ Glycerol [extracellular space]. glycerol transport in/out via diffusion reversible, encoded by WP_180779150.1.
Subsystem: glycerol degradation I

- NADH + FMN + 2 H+ → NAD + FMNH2 in the cytosol. FMNH2:NAD+ oxidoreductase (EC 1.5.1.-, 1.5.1.29, 1.5.1.39), encoded by WP_012773055.1.
Subsystem: Butirosin and neomycin biosynthesis

- Glycerol-3-phosphate + strcoa → CoA + 1-octadecanoyl-sn-glycerol 3-phosphate in the cytosol. acyl-CoA:sn-glycerol-3-phosphate 1-O-acyltransferase (EC 2.3.1.15), encoded by WP_205947109.1.
Subsystem: superpathway of phospholipid biosynthesis I (bacteria)

- Benzamide + H2O → Benzoate + NH3 in the cytosol. Acylamide aminohydrolase (EC 3.5.1.4), encoded by WP_181829622.1 or WP_205947671.1.
- 4-Nitrophenyl phosphate + H2O → PNP + Phosphate in the cytosol. 4-Nitrophenyl phosphate phosphohydrolase (EC 3.1.3.1, 3.1.3.2, 3.1.3.41), encoded by WP_181845260.1.
Subsystem: Aminobenzoate degradation

- Acrylyl-CoA + NADPH ⇌ Propionyl-CoA + NADP in the cytosol. propanoyl-CoA:NADP+ 2-oxidoreductase (EC 1.3.1.-, 1.3.1.84), encoded by WP_181829994.1.
- Fumarate + FADH2 → FAD + Succinate + H+ in the cytosol. Succinate:(acceptor) oxidoreductase (EC 1.3.99.1), encoded by WP_043881993.1 or WP_181847261.1 or WP_015839512.1 or WP_015839513.1.
Subsystem: Carbon fixation pathways in prokaryotes

- Lipoate + ATP → Lipoyl-AMP + PPi in the cytosol. ATP:lipoate adenylyltransferase (EC 2.7.7.63), encoded by WP_180777903.1.
- (R)-Lipoic acid + ATP → PPi + Lipoyl-AMP in the cytosol. ATP:lipoate adenylyltransferase (EC 2.7.7.63), encoded by WP_180777903.1.
Subsystem: Lipoic acid metabolism

- O2 + H2O2 → 2 O2- + 2 H+ in the cytosol. Superoxide:superoxide oxidoreductase (EC 1.15.1.1), encoded by WP_015842246.1 or WP_181828558.1.
Subsystem: superoxide radicals degradation

- L-Malate + Ubiquinone-8 → Oxaloacetate + Ubiquinol-8 in the cytosol. FAD-dependent malate dehydrogenase (EC 1.1.5.4, 1.1.99.16), encoded by WP_181847740.1.
Subsystem: TCA cycle VII (acetate-producers)

- H2O + Glucose-1-phosphate → Phosphate + D-Glucose in the cytosol. D-Glucose-1-phosphate phosphohydrolase (EC 3.1.3.10), encoded by WP_180778761.1.
Subsystem: glucose and glucose-1-phosphate degradation

- tRNA(Pro) + ATP + L-Proline → L-Prolyl-tRNA(Pro) + PPi + AMP + 2 H+ in the cytosol. L-Proline:tRNA(Pro) ligase (AMP-forming) (EC 6.1.1.15), encoded by WP_181829184.1.
Subsystem: Aminoacyl-tRNA biosynthesis

- Isopentenyldiphosphate + Farnesyldiphosphate → trans,trans,cis-Geranylgeranyl diphosphate + PPi + H+ in the cytosol. Farnesyl diphosphate:Isopentenyl diphosphate farnesyl cistransferase (EC 2.5.1.-), encoded by WP_180778214.1.
Subsystem: rubber biosynthesis

- Phosphoenolpyruvate + Glycerone ⇌ Pyruvate + Glycerone-phosphate in the cytosol. Phosphoenolpyruvate:glycerone phosphotransferase (EC 2.7.1.121), encoded by ptsH.
Subsystem: glycerol degradation V

- NADP + S-(Hydroxymethyl)glutathione ⇌ NADPH + H+ + S-Formylglutathione in the cytosol. S-(hydroxymethyl)glutathione:NADP+ oxidoreductase (EC 1.1.1.284), encoded by WP_015839927.1.
Subsystem: formaldehyde oxidation II (glutathione-dependent)

- 6-Phospho-D-gluconate + NAD → NADH + CO2 + D-Ribulose5-phosphate in the cytosol. rxn11040 (EC 1.1.1.343, 1.1.1.44), encoded by WP_010281382.1.
Subsystem: heterolactic fermentation

- ADP [cytosol] + Phosphate [cytosol] + 4 H+ [extracellular space] ⇌ H2O [cytosol] + ATP [cytosol] + 3 H+ [cytosol]. F(1)-ATPase (EC 3.6.3.14, 7.1.2.2), encoded by atpE or WP_205947305.1 or (WP_014917153.1 and WP_015842331.1 and WP_180779458.1 and WP_015842330.1 and WP_015842332.1 and atpA) or atpF.
Subsystem: ATP biosynthesis

- S-Adenosyl-L-methionine + UroporphyrinogenIII ⇌ Precorrin 1 + S-Adenosyl-homocysteine + H+ in the cytosol. S-adenosyl-L-methionine:uroporphyrinogen-III C-methyltransferase (EC 2.1.1.107), encoded by WP_180777658.1 or WP_181847910.1 or WP_180778688.1.
- S-Adenosyl-L-methionine + Precorrin 1 ⇌ S-Adenosyl-homocysteine + Precorrin 2 in the cytosol. S-adenosyl-L-methionine:precorrin-1 C-methyltransferase (EC 2.1.1.107), encoded by WP_180777658.1 or WP_181847910.1 or WP_180778688.1.
Subsystem: adenosylcobalamin biosynthesis II (aerobic)

- D-Lactate + Ubiquinone-8 → Pyruvate + Ubiquinol-8 in the cytosol. D-lactate dehydrogenase (EC 1.1.-.-, 1.1.2.4, 1.1.5.-), encoded by WP_015840518.1.
Subsystem: superpathway of methylglyoxal degradation

- NADH + H+ + Ubiquinone-8 → NAD + Ubiquinol-8 in the cytosol. dihydronicotinamide adenine dinucleotide-coenzyme Q reductase (EC 1.6.5.2, 1.6.5.3, 1.6.5.9), encoded by WP_180777881.1 or WP_181829258.1 or WP_205947098.1 or WP_194431521.1.
- Succinate + Ubiquinone-8 ⇌ Fumarate + Ubiquinol-8 in the cytosol. fumarate reductase complex (i.e. FRD, involved in anaerobic respiration, repressed in aerobic respiration) (EC 1.3.5.1, 1.3.99.1), encoded by WP_015841885.1 or WP_205947475.1 or (WP_181847261.1 and WP_015839513.1 and WP_015839512.1 and WP_043881993.1) or WP_180778378.1 or WP_015839514.1.
Subsystem: aerobic respiration I (cytochrome c)

- H2O + strcoa → CoA + H+ + ocdca in the cytosol. Stearoyl-CoA hydrolase (EC 3.1.2.2), encoded by WP_015839358.1.
Subsystem: Biosynthesis of unsaturated fatty acids

- Geranylgeranyl diphosphate + Isopentenyldiphosphate → pendp + PPi + H+ in the cytosol. geranylgeranyl-diphosphate:isopentenyl-diphosphate transtransferase (EC 2.5.1.81), encoded by WP_180777452.1.
Subsystem: ophiobolin F biosynthesis

- 4-Carboxymuconolactone ⇌ 3-Carboxy-cis,cis-muconate + H+ in the cytosol. 2-Carboxy-2,5-dihydro-5-oxofuran-2-acetate lyase (decyclizing) (EC 5.5.1.2), encoded by WP_205947912.1.
Subsystem: Benzoate degradation

- S-Methyl-L-methionine + Homocysteine ⇌ 2 L-Methionine + H+ in the cytosol. S-methylmethionine homocysteine transmethylase (EC 2.1.1.10), encoded by WP_205947934.1.
Subsystem: L-methionine salvage from L-homocysteine

- ATP + CoA + ocdca → PPi + AMP + H+ + strcoa in the cytosol. acyl-coenzyme A ligase (EC 6.2.1.3), encoded by WP_155116470.1 or WP_205947564.1.
- ATP + CoA + Myristic acid → PPi + AMP + H+ + Myristoyl-CoA in the cytosol. acyl-coenzyme A ligase (EC 6.2.1.3), encoded by WP_155116470.1 or WP_205947564.1.
Subsystem: long-chain fatty acid activation

- 2-Oxepanone + H2O ⇌ 6-Hydroxyhexanoate + H+ in the cytosol. epsilon-Caprolactone lactonohydrolase (EC 3.1.1.-, 3.1.1.17), encoded by WP_180776734.1.
Subsystem: Caprolactam degradation

- Acrylamide + H2O → Acrylate + NH3 in the cytosol. AMID5 (EC 3.5.1.4), encoded by WP_181829622.1 or WP_205947671.1.
Subsystem: Styrene degradation

- L-Glutamate ⇌ D-Glutamate in the cytosol. glutamate racemase (EC 5.1.1.3), encoded by WP_012772926.1.
- UDP-N-acetylmuramoyl-L-alanine + ATP + D-Glutamate → ADP + Phosphate + H+ + UDP-N-acetylmuramoyl-L-alanyl-D-glutamate in the cytosol. UDP-N-acetylmuramoyl-L-alanine:D-glutamate ligase(ADP-forming) (EC 6.3.2.9), encoded by WP_205947569.1.
Subsystem: D-Glutamine and D-glutamate metabolism

- S-Dihydroorotate + Ubiquinone-8 → Orotate + Ubiquinol-8 in the cytosol. (S)-dihydroorotate:quinone oxidoreductase (EC 1.3.3.1, 1.3.5.2), encoded by WP_180776950.1.
Subsystem: superpathway of histidine, purine, and pyrimidine biosynthesis

- Decanoate + ATP + ACP → PPi + AMP + H+ + Decanoyl-ACP in the cytosol. acyl-[acyl-carrier-protein] synthetase  (n-C10:0) (EC 6.2.1.20), encoded by acpP or WP_205947623.1 or WP_205947623.1.
Subsystem: 9-decynoate biosynthesis

- L-alanine-D-glutamate ⇌ L-alanine-L-glutamate in the cytosol. L-alanyl-gamma-glutamate epimerase (EC 5.1.1.-, 5.1.1.20), encoded by WP_205947781.1 or WP_205948224.1.
Subsystem: muropeptide degradation

- ATP + Sedoheptulose7-phosphate → ADP + H+ + Sedoheptulose 1,7-bisphosphate in the cytosol. ATP:Sedoheptulose 7-phosphate 1-phosphotransferase (EC 2.7.1.11), encoded by WP_205948068.1 or WP_012772882.1.
Subsystem: sedoheptulose bisphosphate bypass

- Pyruvate + H+ → CO2 + Acetaldehyde in the cytosol. pyruvate carboxy-lyase (acetaldehyde-forming) (EC 4.1.1.1), encoded by WP_205947606.1.
Subsystem: pyruvate fermentation to ethanol II

- ATP + Formate + GAR → ADP + Phosphate + H+ + N-Formyl-GAR in the cytosol. glycinamide ribonucleotide transformylase (EC 2.1.2.-), encoded by WP_205948021.1.
Subsystem: superpathway of purine nucleotides de novo biosynthesis II

- NADP + D-glucose-6-phosphate ⇌ NADPH + H+ + 6-phospho-D-glucono-1-5-lactone in the cytosol. D-glucose-6-phosphate:NADP+ 1-oxidoreductase (EC 1.1.1.363, 1.1.1.49), encoded by WP_180776923.1.
Subsystem: pentose phosphate pathway (oxidative branch) I

- H+ + L-2-Amino-acetoacetate → CO2 + Aminoacetone in the cytosol. L-2-amino-3-oxobutanoate decarboxylation (spontaneous), encoded by WP_015840284.1.
Subsystem: aminopropanol phosphate biosynthesis II

- alpha-L-Rhamnose ⇌ beta-L-Rhamnose in the cytosol. RXN0-5306 (EC 5.1.3.-, 5.1.3.32), encoded by WP_205947167.1.
Subsystem: superpathway of fucose and rhamnose degradation

- (2R,5Z)-4-methyl-5-[2-(phosphonatooxy)ethylidene]-2,5-dihydro-1,3-thiazole-2-carboxylate + 2 H+ + 4-Amino-2-methyl-5-diphosphomethylpyrimidine → CO2 + PPi + Thiamine phosphate in the cytosol. thiamin phosphate synthase (EC 2.5.1.3), encoded by WP_205947237.1.
Subsystem: thiamine diphosphate biosynthesis I (E. coli)

- Adenylated-ThiS-Proteins + PPi → ATP + C-terminal Gly-Gly residue in the cytosol. ATP:[ThiS] adenylyltransferase (EC 2.7.7.73, 2.7.7.M15), encoded by WP_205947238.1.
- 2 H2O + H+ + (2R,5Z)-4-methyl-5-[2-(phosphonatooxy)ethylidene]-2,5-dihydro-1,3-thiazole-2-carboxylate + C-terminal Gly-Gly residue → Iminoglycine + C-terminal Gly-NH-CH(2)-C(O)SH residue + 1-deoxy-D-xylulose5-phosphate in the cytosol. thiazole synthase (EC 2.8.1.10), encoded by WP_205947240.1.
Subsystem: thiazole biosynthesis II (aerobic bacteria)

- H+ + Molybdopterin + Mo-molybdopterin ⇌ H2O + bis(molybdenum cofactor) in the cytosol. rxn41683_c0, encoded by WP_181845560.1.
- bis(molybdenum cofactor) + 2 GTP ⇌ bis(guanylyl molybdopterin) cofactor + 2 PPi in the cytosol. rxn44539_c0 (EC 2.7.7.77), encoded by WP_181845560.1.
Subsystem: bis(guanylyl molybdenum cofactor) biosynthesis

- DMAP + FMNH2 ⇌ 3,3,4,5-tetramethyl-7-[(2S,3S,4R)-2,3,4-trihydroxy-5-(phosphonatooxy)pentyl]-2,3-dihydro-1H,7H-naphtho[1,8-fg]pteridine-9,11(8H,10H)-dione + Phosphate in the cytosol. rxn46694_c0 (EC 2.5.1.129), encoded by WP_180777637.1.
Subsystem: prenylated FMNH2 biosynthesis

- L-Lysine + 8-Amino-7-oxononanoate ⇌ Allysine + 7-8-Diaminononanoate in the cytosol. L-lysine:8-amino-7-oxononanoate aminotransferase (EC 2.6.1.105), encoded by WP_205947920.1.
Subsystem: biotin biosynthesis II

- NADPH + S-Adenosyl-L-methionine + L-Tyrosine ⇌ p-Cresol + NADP + L-Methionine + 5'-Deoxyadenosine + Iminoglycine in the cytosol. rxn42709_c0 (EC 4.1.99.19), encoded by WP_181830630.1.
Subsystem: thiazole biosynthesis I (facultative anaerobic bacteria)

- GTP + Mo-molybdopterin ⇌ MGD + PPi in the cytosol. MobA (EC 2.7.7.77), encoded by WP_181845560.1.
Subsystem: guanylyl molybdenum cofactor biosynthesis

- NAD + CoA + Pyruvate → NADH + CO2 + Acetyl-CoA in the cytosol. pyruvate:NAD+ 2-oxidoreductase (CoA-acetylating) (EC 1.2.1.-, 1.2.1.M10, 1.2.4.1), encoded by WP_039278363.1 or WP_039278363.1 or WP_015841703.1 or WP_205947577.1.
Subsystem: pyruvate fermentation to acetate and lactate I

- Oxidized-flavodoxins + H2O + 1-Hydroxy-2-methyl-2-butenyl 4-diphosphate ⇌ Reduced-flavodoxins + 2 H+ + 2-C-methyl-D-erythritol2-4-cyclodiphosphate in the cytosol. rxn43581_c0 (EC 1.17.7.3), encoded by WP_015841191.1.
Subsystem: methylerythritol phosphate pathway I

- Gcv-H + Octanoyl-ACP ⇌ N(6)-octanoyl-L-lysine residue + H+ + ACP in the cytosol. octanoyl:GcvH transferase (EC 2.3.1.181), encoded by WP_180778352.1.
Subsystem: lipoate biosynthesis and incorporation III (Bacillus)

- Phosphate + Maltotetraose → Glucose-1-phosphate + Amylotriose in the cytosol. maltodextrin phosphorylase (EC 2.4.1.1), encoded by WP_241007260.1 or WP_205947429.1.
Subsystem: glycogen degradation I

- H2O2 + 2-Oxo-6-aminocaproate → 5-Aminopentanoate + H2O + CO2 in the cytosol. RXN-8243, no gene assigned.
Subsystem: L-lysine degradation VII

- L-Glutamate + 2-Oxo-3-hydroxy-4-phosphobutanoate → 4-(Phosphonooxy)-L-threonine + 2-Oxoglutarate in the cytosol. 3PHP transaminase (EC 2.6.1.52), no gene assigned.
- NAD + 4-(Phosphonooxy)-L-threonine → NADH + CO2 + 3-Amino-2-oxopropyl phosphate in the cytosol. RXN-13179 (EC 1.1.1.262), no gene assigned.
Subsystem: superpathway of pyridoxal 5'-phosphate biosynthesis and salvage

- Pyruvate + L-Histidine → L-Alanine in the cytosol. rxn45106_c0 (EC 2.6.1.58), no gene assigned.
Subsystem: L-histidine degradation V

- Glycolaldehyde + an oxidized electron carrier → H+ + Glycolate + A(H2) in the cytosol. rxn41185_c0 (EC 1.2.99.-), no gene assigned.
Subsystem: superpathway of pentose and pentitol degradation